Dioxin degradation in Synechococcus sp. (strain CC9605)
Subsystem of Path2Models BMID000000140569, a genome-scale metabolic model of Synechococcus sp. (strain CC9605). It holds 2 reactions and 1 gene.
The model assigns no subsystems; reactions are grouped by the KEGG pathway of their KEGG reaction, so a group may be only a fragment of its pathway. Arrows are two-way because the pipeline did not curate directions.

1. 4-Oxalocrotonate carboxy-lyase, EC 4.1.1.77
   H(+) + (3E)-2-oxohex-3-enedioate ⇌ CO(2) + 2-Hydroxy-2,4-pentadienoate  (intracellular)

2. acetaldehyde:NAD+ oxidoreductase (CoA-acetylating), EC 1.2.1.10
   H(+) + NADH(2-) + acetyl-CoA(4-) ⇌ CoA + acetaldehyde + NAD(+)  (intracellular)
   Genes: MetaCyc_GJ7R_519_MONOMER